One subsystem of Geobacter_sulfurreducens_PCA_SEED_model (yw595/SEED), a genome-scale metabolic model of Geobacter sulfurreducens PCA: 18 reactions and 16 genes.

1. 5-methyltetrahydrofolate:NAD+ oxidoreductase, EC 1.5.1.20
   NAD + 5-Methyltetrahydrofolate <=> NADH + H+ + 5-10-Methylenetetrahydrofolate  (cytosol)
   Genes: (peg.2954) or (peg.855)

2. 5-methyltetrahydrofolate:NADP+ oxidoreductase, EC 1.5.1.20
   NADP + 5-Methyltetrahydrofolate <=> NADPH + H+ + 5-10-Methylenetetrahydrofolate  (cytosol)
   Genes: (peg.2954) or (peg.855)

3. S-Adenosyl-L-homocysteine hydrolase, EC 3.3.1.1
   H2O + S-Adenosyl-homocysteine <=> Homocysteine + Adenosine  (cytosol)
   Genes: peg.1862

4. O-Acetyl-L-homoserine acetate-lyase (adding methanethiol), EC 2.5.1.49
   H2S2O3 + O-Acetyl-L-homoserine + trdrd <=> Acetate + Sulfite + Homocysteine + trdox  (cytosol)
   Genes: (peg.1174) or (peg.2409)

5. O-Acetyl-L-homoserine succinate-lyase (adding cysteine), EC 2.5.1.49
   L-Cysteine + O-Acetyl-L-homoserine <=> Acetate + Cystathionine  (cytosol)
   Genes: peg.936

6. cysteine synthase (Thiosulfate), EC 4.2.99.8
   H2S2O3 + O-Acetyl-L-serine + trdrd <=> Acetate + Sulfite + L-Cysteine + trdox  (cytosol)
   Genes: peg.531

7. O-Succinyl-L-homoserine succinate-lyase (adding cysteine), EC 4.2.99.9
   Succinate + Cystathionine <=> L-Cysteine + O-Succinyl-L-homoserine  (cytosol)
   Genes: peg.936

8. O-Succinyl-L-homoserine succinate-lyase (adding cysteine), EC 2.5.1.48
   H2O + O-Succinyl-L-homoserine => NH3 + Succinate + H+ + 2-Oxobutyrate  (cytosol)
   Genes: peg.936

9. O-Succinyl-L-homoserine succinate-lyase (adding cysteine), EC 2.5.1.48
   H2S + O-Succinyl-L-homoserine <=> Succinate + H+ + Homocysteine  (cytosol)
   Genes: (peg.1174) or (peg.2409)

10. 5-Methyltetrahydrofolate:L-homocysteine S-methyltransferase, EC 2.1.1.14
   Homocysteine + 5-Methyltetrahydrofolate <=> L-Methionine + Tetrahydrofolate  (cytosol)
   Genes: peg.2901

11. ATP:L-methione S-adenosyltransferase, EC 2.5.1.6
   H2O + ATP + L-Methionine => Phosphate + PPi + S-Adenosyl-L-methionine  (cytosol)
   Genes: (peg.1867) or (peg.910)

12. Cystathionine L-homocysteine-lyase (deaminating), EC 4.4.1.8
   H2O + Cystathionine => NH3 + Pyruvate + Homocysteine  (cytosol)
   Genes: peg.937

13. L-Homoserine:NADP+ oxidoreductase, EC 1.1.1.3
   NADP + L-Homoserine <=> NADPH + H+ + L-Aspartate4-semialdehyde  (cytosol)
   Genes: peg.1682

14. serine O-acetyltransferase, EC 2.3.1.30
   Acetyl-CoA + L-Serine => CoA + O-Acetyl-L-serine  (cytosol)
   Genes: peg.2556

15. O3-Acetyl-L-serine acetate-lyase (adding hydrogen sulfide), EC 2.5.1.65
   H2S + O-Acetyl-L-serine => Acetate + H+ + L-Cysteine  (cytosol)
   Genes: (peg.531) or (peg.3137)

16. S-Adenosyl-L-homocysteine homocysteinylribohydrolase, EC 3.2.2.9
   H2O + S-Adenosyl-homocysteine <=> Adenine + S-Ribosylhomocysteine  (cytosol)
   Genes: peg.1884

17. Acetyl-CoA:L-homoserine O-acetyltransferase, EC 2.3.1.31
   Acetyl-CoA + L-Homoserine => CoA + O-Acetyl-L-homoserine  (cytosol)
   Genes: peg.2446

18. O-Acetyl-L-homoserine acetate-lyase (adding methanethiol), EC 2.5.1.49
   H2S + O-Acetyl-L-homoserine => Acetate + H+ + Homocysteine  (cytosol)
   Genes: (peg.1174) or (peg.2409)

Subsystem: Methionine Biosynthesis